904144.3 (emmamglass/Gardnerella_Pangenome): Fatty acid biosynthesis
Organism: Gardnerella greenwoodii 101
36 reactions and 5 genes.
The model file names no subsystems; reactions are grouped by the subsystem or pathway that their identifiers have in BiGG, VMH, KEGG or MetaCyc, so a group may be only a fragment of its pathway.
Gene identifiers with a prefix, such as gva:HMPREF0424_1197, appear to be sequence matches in KEGG and can belong to other species.

1. 3-Oxo-Dodecanoyl-[Acyl-Carrier Protein] Reductase (rxn38489_c), EC 1.1.1.100, 2.3.1.85, 2.3.1.86
   D-3-Hydroxydodecanoyl-[acp] + NADP ⇌ 3-oxododecanoyl-acp + NADPH  (cytosol)
   Genes: gva:HMPREF0424_1197

2. 3-oxo-dodecanoyl-[acyl-carrier protein] synthase (rxn38487_c), EC 2.3.1.179, 2.3.1.180, 2.3.1.41
   Decanoyl-ACP + Malonyl-acyl-carrierprotein- ⇌ CO2 + 3-oxododecanoyl-acp + ACP  (cytosol)
   Genes: gva:HMPREF0424_1197

3. 3-oxoacyl-[acyl-carrier-protein] synthase (rxn31276_c), EC 2.3.1.179, 2.3.1.180, 2.3.1.41
   Myristoyl-ACP + Malonyl-acyl-carrierprotein- ⇌ 3-oxohexadecanoyl-acp + ACP + CO2  (cytosol)
   Genes: gva:HMPREF0424_1197

4. (3R)-3-Hydroxypalmitoyl-[acyl-carrier-protein]:NADP+ oxidoreductase (rxn31257_c), EC 1.1.1.100, 2.3.1.85, 2.3.1.86
   R-3-hydroxypalmitoyl-acyl-carrierprotein- + NADP + 2 H+ ⇌ NADPH + 3-oxohexadecanoyl-acp  (cytosol)
   Genes: gva:HMPREF0424_1197

5. Acetoacetyl-[Acyl-Carrier Protein] Synthase (rxn37965_c), EC 2.3.1.179, 2.3.1.180, 2.3.1.41
   Acetyl-ACP + Malonyl-acyl-carrierprotein- ⇌ Acetoacetyl-ACP + CO2 + ACP  (cytosol)
   Genes: gva:HMPREF0424_1197

6. (3R)-3-Hydroxybutanoyl-[acyl-carrier protein]:NADP+ oxidoreductase (rxn31254_c), EC 1.1.1.100, 2.3.1.85, 2.3.1.86
   (R)-3-Hydroxybutanoyl-[acyl-carrier protein] + NADP ⇌ NADPH + Acetoacetyl-ACP  (cytosol)
   Genes: gva:HMPREF0424_1197

7. 3-Oxoacyl-[Acyl-Carrier-Protein] Synthase Homolog (rxn30096_c), EC 2.3.1.-, 2.3.1.179, 2.3.1.41
   hexadecanoyl-acp + H+ + Malonyl-acyl-carrierprotein- ⇌ 3-Oxostearoyl-[acp] + CO2 + ACP  (cytosol)
   Genes: gva:HMPREF0424_1197

8. Beta-Ketoacyl-Acp Synthetase (rxn38490_c), EC 2.3.1.179, 2.3.1.180, 2.3.1.41
   Dodecanoyl-ACP + Malonyl-acyl-carrierprotein- ⇌ CO2 + 3-oxotetradecanoyl-acp + ACP  (cytosol)
   Genes: gva:HMPREF0424_1197

9. 3-Oxo-Meristoyl-[Acyl-Carrier Protein] Reductase (rxn38492_c), EC 1.1.1.100, 2.3.1.85, 2.3.1.86
   HMA + NADP ⇌ 3-oxotetradecanoyl-acp + NADPH  (cytosol)
   Genes: gva:HMPREF0424_1197

10. FabD (rxn30156_c), EC 2.3.1.39, 2.3.1.85, 2.3.1.86
   Malonyl-CoA + H+ + ACP ⇌ CoA + Malonyl-acyl-carrierprotein-  (cytosol)
   Genes: gva:HMPREF0424_1197

11. 3-oxo-decanoyl-[acyl-carrier protein] synthase (rxn38486_c), EC 2.3.1.179, 2.3.1.180, 2.3.1.41
   Octanoyl-ACP + Malonyl-acyl-carrierprotein- ⇌ 3-oxodecanoyl-acp + CO2 + ACP  (cytosol)
   Genes: gva:HMPREF0424_1197

12. (3R)-3-Hydroxydecanoyl-[acyl-carrier-protein]:NADP+ oxidoreductase (rxn31255_c), EC 1.1.1.100, 2.3.1.85, 2.3.1.86
   (R)-3-Hydroxydecanoyl-[acyl-carrier protein] + NADP ⇌ NADPH + H+ + 3-oxodecanoyl-acp  (cytosol)
   Genes: gva:HMPREF0424_1197

13. 3-oxoacyl-[acyl-carrier-protein] synthase III, beta-ketoacyl-ACP synthase III / 3-ketoacyl-acyl carrier protein synthase III (KAS III) (rxn31225_c), EC 2.3.1.179, 2.3.1.180, 2.3.1.38
   Acetyl-CoA + ACP ⇌ CoA + Acetyl-ACP  (cytosol)
   Genes: gva:HMPREF0424_1197

14. 3-oxo-hexanoyl-[acyl-carrier protein] synthase (rxn38482_c), EC 2.3.1.179, 2.3.1.180, 2.3.1.41
   Butyryl-ACP + Malonyl-acyl-carrierprotein- ⇌ 3-Oxohexanoyl-[acp] + CO2 + ACP  (cytosol)
   Genes: gva:HMPREF0424_1197

15. 3-Hydroxyhexanoyl-[Acyl-Carrier Protein] Reductase (rxn38484_c), EC 1.1.1.100, 2.3.1.85, 2.3.1.86
   NADP + D-3-Hydroxyhexanoyl-[acp] ⇌ NADPH + 3-Oxohexanoyl-[acp]  (cytosol)
   Genes: gva:HMPREF0424_1197

16. 3-oxo-octanoyl-[acyl-carrier protein] synthase (rxn38485_c), EC 2.3.1.179, 2.3.1.180, 2.3.1.41
   H+ + Hexanoyl-ACP + Malonyl-acyl-carrierprotein- ⇌ CO2 + 3-oxooctanoyl-acp + ACP  (cytosol)
   Genes: gva:HMPREF0424_1197

17. (3R)-3-Hydroxyoctanoyl-[acyl-carrier-protein]:NADP+ oxidoreductase (rxn31256_c), EC 1.1.1.100, 2.3.1.85, 2.3.1.86
   (R)-3-Hydroxyoctanoyl-[acyl-carrier protein] + NADP ⇌ 3-oxooctanoyl-acp + NADPH + H+  (cytosol)
   Genes: gva:HMPREF0424_1197

18. 3-oxoacyl-[acyl-carrier-protein] reductase (rxn30175_c), EC 1.1.1.100
   NADPH + H+ + 3-Oxostearoyl-[acp] ⇌ NADP + 3-Hydroxystearoyl-[acp]  (cytosol)
   Genes: gva:HMPREF0424_1197

19. 3-Hydroxyacyl-Thioester Dehydratase (rxn30140_c), EC 4.2.1.-
   3-Hydroxystearoyl-[acp] ⇌ (2E)-Octadecenoyl-[acp] + H2O  (cytosol)
   Genes: gva:HMPREF0424_1197

20. Trans-Octadec-2-Enoyl-[Acyl-Carrier-Protein] Reductase (rxn25720_c), EC 1.3.1.-, 1.3.1.9
   Stearoyl-[acyl-carrier protein] + NAD ⇌ NADH + H+ + (2E)-Octadecenoyl-[acp]  (cytosol)
   Genes: gva:HMPREF0424_1197

21. Trans Dodec-2-Enoyl-[Acp] Reductase (rxn25749_c), EC 1.3.1.9, 2.3.1.86
   Dodecanoyl-ACP + NAD ⇌ (2E)-Dodecenoyl-[acp] + NADH + 2 H+  (cytosol)
   Genes: gva:HMPREF0424_1197

22. Fatty-Acid Synthase (rxn31325_c), EC 2.3.1.85, 2.3.1.86, 4.2.1.58
   D-3-Hydroxydodecanoyl-[acp] ⇌ H2O + (2E)-Dodecenoyl-[acp]  (cytosol)
   Genes: gva:HMPREF0424_1197

23. 2enoyl-acp reductase (c10:0) (rxn31272_c), EC 1.3.1.9, 2.3.1.86
   Decanoyl-ACP + NAD ⇌ (2E)-Decenoyl-[acp] + NADH + 2 H+  (cytosol)
   Genes: gva:HMPREF0424_1197

24. Fatty-Acid Synthase (rxn31324_c), EC 2.3.1.85, 2.3.1.86, 4.2.1.58
   (R)-3-Hydroxydecanoyl-[acyl-carrier protein] ⇌ H2O + H+ + (2E)-Decenoyl-[acp]  (cytosol)
   Genes: gva:HMPREF0424_1197

25. Fatty-Acid Synthase (rxn31323_c), EC 2.3.1.85, 2.3.1.86, 4.2.1.58
   (R)-3-Hydroxyoctanoyl-[acyl-carrier protein] ⇌ (2E)-Octenoyl-[acp] + H2O  (cytosol)
   Genes: gva:HMPREF0424_1197

26. Trans Oct-2-Enoyl-[Acp] Reductase (rxn25746_c), EC 1.3.1.9, 2.3.1.86
   Octanoyl-ACP + NAD ⇌ NADH + H+ + (2E)-Octenoyl-[acp]  (cytosol)
   Genes: gva:HMPREF0424_1197

27. Fatty-Acid Synthase (rxn31326_c), EC 2.3.1.85, 2.3.1.86, 4.2.1.59
   HMA ⇌ (2E)-Tetradecenoyl-[acp] + H2O  (cytosol)
   Genes: gva:HMPREF0424_1197

28. C-acyltransferase(decarboxylating, oxoacyl- and enoyl-reducing) (rxn31275_c), EC 1.3.1.9, 2.3.1.86
   NAD + Myristoyl-ACP ⇌ NADH + 2 H+ + (2E)-Tetradecenoyl-[acp]  (cytosol)
   Genes: gva:HMPREF0424_1197

29. 2enoyl-acp reductase (c16:0) (rxn31277_c), EC 1.3.1.9, 2.3.1.86
   NAD + hexadecanoyl-acp ⇌ (2E)-Hexadecenoyl-[acp] + NADH + H+  (cytosol)
   Genes: gva:HMPREF0424_1197

30. Fatty-Acid Synthase (rxn31327_c), EC 2.3.1.85, 2.3.1.86, 4.2.1.61
   2 H+ + R-3-hydroxypalmitoyl-acyl-carrierprotein- ⇌ H2O + (2E)-Hexadecenoyl-[acp]  (cytosol)
   Genes: gva:HMPREF0424_1197

31. Trans Hex-2-Enoyl-[Acp]-Reductase (rxn25745_c), EC 1.3.1.9, 2.3.1.86
   Hexanoyl-ACP + NAD ⇌ (2E)-Hexenoyl-[acp] + NADH + H+  (cytosol)
   Genes: gva:HMPREF0424_1197

32. Fatty-Acid Synthase (rxn31322_c), EC 2.3.1.85, 2.3.1.86, 4.2.1.58
   D-3-Hydroxyhexanoyl-[acp] ⇌ H2O + (2E)-Hexenoyl-[acp]  (cytosol)
   Genes: gva:HMPREF0424_1197

33. 2enoyl-acp reductase (c4:0) (rxn31253_c), EC 1.3.1.9, 2.3.1.86
   Butyryl-ACP + NAD ⇌ But-2-enoyl-[acyl-carrier protein] + NADH + 2 H+  (cytosol)
   Genes: gva:HMPREF0424_1197

34. Crotonoyl-[Acyl-Carrier-Protein] Hydratase (rxn31321_c), EC 4.2.1.58
   (R)-3-Hydroxybutanoyl-[acyl-carrier protein] ⇌ H2O + But-2-enoyl-[acyl-carrier protein]  (cytosol)
   Genes: gva:HMPREF0424_1197

35. Acyl-Coenzyme A Ligase (rxn37337_c), EC 6.2.1.3
   Palmitate + ATP + CoA → Palmitoyl-CoA + PPi + AMP + H+  (cytosol)
   Genes: gva:HMPREF0424_0812 or gva:HMPREF0424_0949 or gva:HMPREF0424_0860

36. ACCOACr (rxn38011_c), EC 6.4.1.2
   ATP + Acetyl-CoA + H2CO3 → ADP + Phosphate + H+ + Malonyl-CoA  (cytosol)
   Genes: gva:HMPREF0424_1199